Path2Models BMID000000141950: Propanoate metabolism
Organism: Campylobacter jejuni (strain RM1221)
10 reactions and 12 genes.
The model assigns no subsystems; reactions are grouped by the KEGG pathway of their KEGG reaction, so a group may be only a fragment of its pathway. Arrows are two-way because the pipeline did not curate directions.

- H(+) + malonyl-CoA(5-) + ADP + phosphate <=> acetyl-CoA(4-) + ATP + bicarbonate in the intracellular. Acetyl-CoA:carbon-dioxide ligase (ADP-forming) (EC 6.4.1.2), encoded by CJE0122 or CJE0495 or CJE1482 or CJE1483.
- (2S,3R)-3-hydroxybutane-1,2,3-tricarboxylate <=> (Z)-but-2-ene-1,2,3-tricarboxylate + H2O in the intracellular. (2S,3R)-3-Hydroxybutane-1,2,3-tricarboxylate hydro-lyase (EC 4.2.1.99), encoded by CJE0922.
- H(+) + ATP + propionate <=> diphosphate(3-) + propanoyl-AMP(1-) in the intracellular. ATP:propanoate adenylyltransferase (EC 2.8.3.1, 6.2.1.1, 6.2.1.17), encoded by CJE1708.
- H(+) + AMP + propionyl-CoA(4-) <=> CoA + propanoyl-AMP(1-) in the intracellular. Propionyladenylate:CoA propionyltransferase (EC 6.2.1.1, 6.2.1.17), encoded by CJE1708.
- ATP + propionate <=> propanoyl phosphate + ADP in the intracellular. ATP:propanoate phosphotransferase (EC 2.7.2.1, 2.7.2.15), encoded by CJE0788.
- CoA + propanoyl phosphate <=> propionyl-CoA(4-) + phosphate in the intracellular. propanoyl-CoA:phosphate propanoyltransferase (EC 2.3.1.8, 2.3.1.n10), encoded by CJE0787.
- NH4(+) + 2-oxobutanoate <=> 1-aminocyclopropanecarboxylic acid zwitterion + H2O in the intracellular. 1-aminocyclopropane-1-carboxylate aminohydrolase (isomerizing) (EC 3.5.99.7), encoded by CJE0703.
- H(+) + NADH(2-) + 2-oxobutanoate <=> 2-hydroxybutyrate + NAD(+) in the intracellular. 2-Hydroxybutyrate:NAD+ oxidoreductase (EC 1.1.1.27), encoded by CJE1301.
- ADP + phosphate + succinyl-CoA(5-) <=> CoA + succinate(2-) + ATP in the intracellular. Succinate:CoA ligase (ADP-forming) (EC 6.2.1.4, 6.2.1.5), encoded by CJE0637 or CJE0638.
- H(+) + CoA + succinate(2-) + GTP <=> GDP(2-) + phosphate + succinyl-CoA(5-) in the intracellular. Succinate:CoA ligase (GDP-forming) (EC 6.2.1.4), encoded by CJE0637 or CJE0638.